Transport, Outer Membrane Porin in an organism or community that the file does not name (part 2 of 2)
Subsystem of SRR9219936.asm1 (Gibbons-Lab/2021_microbiome_course_data), a genome-scale metabolic model of an organism or community that the file does not name. It holds 286 reactions and 14 genes.
The model file names no subsystems; reactions are grouped by the subsystem or pathway that their identifiers have in BiGG, VMH, KEGG or MetaCyc, so a group may be only a fragment of its pathway.

142. Glycine betaine transport via diffusion (extracellular to periplasm)
   Glycine betaine [extracellular space] ⇌ Glycine betaine [periplasm]
   Genes: k141_1033_116 or k141_1054_166 or k141_1513_7 or k141_308_54 or k141_743_17

143. Glycerol-2-phosphate transport via diffusion (extracellular to periplasm)
   Glycerol 2-phosphate [extracellular space] ⇌ Glycerol 2-phosphate [periplasm]
   Genes: k141_1033_116 or k141_1054_166 or k141_1513_7 or k141_308_54 or k141_743_17

144. Glycerol-3-phosphate transport via diffusion (extracellular to periplasm)
   Glycerol 3-phosphate [extracellular space] ⇌ Glycerol 3-phosphate [periplasm]
   Genes: k141_1033_116 or k141_1054_166 or k141_1513_7 or k141_308_54 or k141_743_17

145. D-glycerate transport via diffusion (extracellular to periplasm)
   (R)-Glycerate [extracellular space] ⇌ (R)-Glycerate [periplasm]
   Genes: k141_1033_116 or k141_1054_166 or k141_1513_7 or k141_308_54 or k141_743_17

146. Glycolate transport via diffusion (extracellular to periplasm)
   Glycolate [extracellular space] ⇌ Glycolate [periplasm]
   Genes: k141_1033_116 or k141_1054_166 or k141_1513_7 or k141_308_54 or k141_743_17

147. Glycerol transport via diffusion (extracellular to periplasm)
   Glycerol [extracellular space] ⇌ Glycerol [periplasm]
   Genes: k141_1033_116 or k141_1054_166 or k141_1513_7 or k141_308_54 or k141_743_17

148. Glycine transport via diffusion (extracellular to periplasm)
   Glycine [extracellular space] ⇌ Glycine [periplasm]
   Genes: k141_1033_116 or k141_1054_166 or k141_1513_7 or k141_308_54 or k141_743_17

149. GMP transport via diffusion (extracellular to periplasm)
   GMP [extracellular space] ⇌ GMP [periplasm]
   Genes: k141_1033_116 or k141_1054_166 or k141_1513_7 or k141_308_54 or k141_743_17

150. Guanosine transport via diffusion (extracellular to periplasm)
   Guanosine [extracellular space] ⇌ Guanosine [periplasm]
   Genes: k141_1033_116 or k141_1054_166 or k141_1513_7 or k141_308_54 or k141_743_17

151. Glutathione transport via diffusion (extracellular to periplasm)
   Reduced glutathione [extracellular space] ⇌ Reduced glutathione [periplasm]
   Genes: k141_1033_116 or k141_1054_166 or k141_1513_7 or k141_308_54 or k141_743_17

152. GTP transport via diffusion (extracellular to periplasm)
   GTP [extracellular space] ⇌ GTP [periplasm]
   Genes: k141_1033_116 or k141_1054_166 or k141_1513_7 or k141_308_54 or k141_743_17

153. Hydrogen peroxide transport via diffusion (external)
   Hydrogen peroxide [extracellular space] ⇌ Hydrogen peroxide [periplasm]
   Genes: k141_1033_116 or k141_1054_166 or k141_1513_7 or k141_308_54 or k141_743_17 (can also be spontaneous)

154. H2O transport via diffusion (extracellular to periplasm)
   H2O [extracellular space] ⇌ H2O [periplasm]
   Genes: k141_1033_116 or k141_1054_166 or k141_1513_7 or k141_1943_28 or k141_308_54 or k141_308_82 or k141_6_20 or k141_743_17 (can also be spontaneous)

155. H2s transport via diffusion (extracellular to periplasm)
   Hydrogen sulfide [extracellular space] ⇌ Hydrogen sulfide [periplasm]
   Genes: k141_1033_116 or k141_1054_166 or k141_1513_7 or k141_308_54 or k141_743_17

156. Hydrogen transport via diffusion (extracellular to periplasm)
   Hydrogen [extracellular space] ⇌ Hydrogen [periplasm]
   Genes: k141_1033_116 or k141_1054_166 or k141_1513_7 or k141_308_54 or k141_743_17 or (k141_1488_93 and k141_308_97)

157. 3-hydroxycinnamic acid transport via diffusion (extracellular to periplasm)
   3-hydroxycinnamic acid [extracellular space] ⇌ 3-hydroxycinnamic acid [periplasm]
   Genes: k141_1033_116 or k141_1054_166 or k141_1513_7 or k141_308_54 or k141_743_17

158. Mercury (Hg+2) transport via diffusion (extracellular to periplasm)
   Mercury charged 2 [extracellular space] ⇌ Mercury charged 2 [periplasm]
   Genes: k141_1033_116 or k141_1054_166 or k141_1513_7 or k141_308_54 or k141_743_17

159. L-histidine transport via diffusion (extracellular to periplasm)
   L-Histidine [extracellular space] ⇌ L-Histidine [periplasm]
   Genes: k141_1033_116 or k141_1054_166 or k141_1513_7 or k141_308_54 or k141_743_17

160. L-homoserine transport via diffusion (extracellular to periplasm)
   L-Homoserine [extracellular space] ⇌ L-Homoserine [periplasm]
   Genes: k141_1033_116 or k141_1054_166 or k141_1513_7 or k141_308_54 or k141_743_17

161. 3-(3-hydroxyphenyl)propionate transport via diffusion (extracellular to periplasm)
   3-(3-hydroxy-phenyl)propionate [extracellular space] ⇌ 3-(3-hydroxy-phenyl)propionate [periplasm]
   Genes: k141_1033_116 or k141_1054_166 or k141_1513_7 or k141_308_54 or k141_743_17

162. Hexanoate transport via diffusion (extracellular to periplasm)
   Hexanoate (n-C6:0) [extracellular space] ⇌ Hexanoate (n-C6:0) [periplasm]
   Genes: k141_1033_116 or k141_1054_166 or k141_1513_7 or k141_308_54 or k141_743_17

163. Hypoxanthine transport via diffusion (extracellular to periplasm)
   Hypoxanthine [extracellular space] ⇌ Hypoxanthine [periplasm]
   Genes: k141_1033_116 or k141_1054_166 or k141_1513_7 or k141_308_54 or k141_743_17

164. Proton transport via diffusion (extracellular to periplasm)
   H+ [extracellular space] ⇌ H+ [periplasm]
   Genes: k141_1033_116 or k141_1054_166 or k141_1513_7 or k141_308_54 or k141_743_17

165. Citrate transport via diffusion extracellular to periplasm
   Isocitrate [extracellular space] ⇌ Isocitrate [periplasm]
   Genes: k141_1033_116 or k141_1513_7 or k141_308_54 or k141_743_17

166. L-idonate transport via diffusion (extracellular to periplasm)
   L-Idonate [extracellular space] ⇌ L-Idonate [periplasm]
   Genes: k141_1033_116 or k141_1054_166 or k141_1513_7 or k141_308_54 or k141_743_17

167. L-isoleucine transport via diffusion (extracellular to periplasm)
   L-Isoleucine [extracellular space] ⇌ L-Isoleucine [periplasm]
   Genes: k141_1033_116 or k141_1054_166 or k141_1513_7 or k141_308_54 or k141_743_17

168. IMP transport via diffusion (extracellular to periplasm)
   IMP [extracellular space] ⇌ IMP [periplasm]
   Genes: k141_1033_116 or k141_1054_166 or k141_1513_7 or k141_308_54 or k141_743_17

169. Indole transport via diffusion (extracellular to periplasm)
   Indole [extracellular space] ⇌ Indole [periplasm]
   Genes: k141_1033_116 or k141_1054_166 or k141_1513_7 or k141_308_54 or k141_743_17

170. Inositol transport via diffusion (extracellular to periplasm)
   Myo-Inositol [extracellular space] ⇌ Myo-Inositol [periplasm]
   Genes: k141_1033_116 or k141_1054_166 or k141_1513_7 or k141_308_54 or k141_743_17

171. Isethionate transport via diffusion (extracellular to periplasm)
   Isethionic acid [extracellular space] ⇌ Isethionic acid [periplasm]
   Genes: k141_1033_116 or k141_1054_166 or k141_1513_7 or k141_308_54 or k141_743_17

172. Potassium transport via diffusion (extracellular to periplasm)
   Potassium [extracellular space] ⇌ Potassium [periplasm]
   Genes: k141_1033_116 or k141_1054_166 or k141_1513_7 or k141_308_54 or k141_743_17

173. L-alanyl-D-glutamate transport via diffusion (extracellular to periplasm)
   L-alanine-D-glutamate [extracellular space] ⇌ L-alanine-D-glutamate [periplasm]
   Genes: k141_1033_116 or k141_1513_7 or k141_308_54 or k141_743_17

174. L-alanyl-L-glutamate transport via diffusion (extracellular to periplasm)
   L-alanine-L-glutamate [extracellular space] ⇌ L-alanine-L-glutamate [periplasm]
   Genes: k141_1033_116 or k141_1513_7 or k141_308_54 or k141_743_17

175. Lactose transport via diffusion (extracellular to periplasm)
   Lactose [extracellular space] ⇌ Lactose [periplasm]
   Genes: k141_1033_116 or k141_1054_166 or k141_1513_7 or k141_308_54 or k141_743_17

176. L-leucine transport via diffusion (extracellular to periplasm)
   L-Leucine [extracellular space] ⇌ L-Leucine [periplasm]
   Genes: k141_1033_116 or k141_1054_166 or k141_1513_7 or k141_308_54 or k141_743_17

177. Lipoate transport via diffusion (extracellular to periplasm)
   Lipoate [extracellular space] ⇌ Lipoate [periplasm]
   Genes: k141_1033_116 or k141_1513_7 or k141_308_54 or k141_743_17

178. L-lysine transport via diffusion (extracellular to periplasm)
   L-Lysine [extracellular space] ⇌ L-Lysine [periplasm]
   Genes: k141_1033_116 or k141_1054_166 or k141_1513_7 or k141_308_54 or k141_743_17

179. L-Lyxose transport via diffusion (extracellular to periplasm)
   L-Lyxose [extracellular space] ⇌ L-Lyxose [periplasm]
   Genes: k141_1033_116 or k141_1054_166 or k141_1513_7 or k141_308_54 or k141_743_17

180. L-lactate transport via diffusion (extracellular to periplasm)
   L-Lactate [extracellular space] ⇌ L-Lactate [periplasm]
   Genes: k141_1033_116 or k141_1054_166 or k141_1513_7 or k141_308_54 or k141_743_17

181. D-Malate transport via diffusion (extracellular to periplasm)
   D-Malate [extracellular space] ⇌ D-Malate [periplasm]
   Genes: k141_1033_116 or k141_1054_166 or k141_1513_7 or k141_308_54 or k141_743_17

182. Malate transport via diffusion (extracellular to periplasm)
   L-Malate [extracellular space] ⇌ L-Malate [periplasm]
   Genes: k141_1033_116 or k141_1054_166 or k141_1513_7 or k141_308_54 or k141_743_17

183. Mannose 6-phosphate transport via diffusion (extracellular to periplasm)
   D-Mannose 6-phosphate [extracellular space] ⇌ D-Mannose 6-phosphate [periplasm]
   Genes: k141_1033_116 or k141_1054_166 or k141_1513_7 or k141_308_54 or k141_743_17

184. 2-O-alpha-mannosyl-D-glycerate transport via diffusion (extracellular to periplasm)
   2(alpha-D-Mannosyl)-D-glycerate [extracellular space] ⇌ 2(alpha-D-Mannosyl)-D-glycerate [periplasm]
   Genes: k141_1033_116 or k141_1054_166 or k141_1513_7 or k141_308_54 or k141_743_17

185. D-mannose transport via diffusion (extracellular to periplasm)
   D-Mannose [extracellular space] ⇌ D-Mannose [periplasm]
   Genes: k141_1033_116 or k141_1054_166 or k141_1513_7 or k141_308_54 or k141_743_17

186. Melibiose transport via diffusion (extracellular to periplasm)
   Melibiose [extracellular space] ⇌ Melibiose [periplasm]
   Genes: k141_1033_116 or k141_1054_166 or k141_1513_7 or k141_308_54 or k141_743_17

187. Methanol transport via diffusion (extracellular to periplasm)
   Methanol [extracellular space] ⇌ Methanol [periplasm]
   Genes: k141_1033_116 or k141_1513_7 or k141_308_54 or k141_743_17 (can also be spontaneous)

188. D-methionine transport via diffusion (extracellular to periplasm)
   D-Methionine [extracellular space] ⇌ D-Methionine [periplasm]
   Genes: k141_1033_116 or k141_1054_166 or k141_1513_7 or k141_308_54 or k141_743_17

189. L-methionine S-oxide diffusion (extracellular)
   L-Methionine Sulfoxide [extracellular space] ⇌ L-Methionine Sulfoxide [periplasm]
   Genes: k141_1033_116 or k141_1054_166 or k141_1513_7 or k141_308_54 or k141_743_17

190. L-methionine R-oxide diffusion (extracellular)
   L-methionine-R-sulfoxide [extracellular space] ⇌ L-methionine-R-sulfoxide [periplasm]
   Genes: k141_1033_116 or k141_1054_166 or k141_1513_7 or k141_308_54 or k141_743_17

191. L-methionine transport via diffusion (extracellular to periplasm)
   L-Methionine [extracellular space] ⇌ L-Methionine [periplasm]
   Genes: k141_1033_116 or k141_1054_166 or k141_1513_7 or k141_308_54 or k141_743_17

192. Magnesium (Mg+2) transport via diffusion (extracellular to periplasm)
   Magnesium [extracellular space] ⇌ Magnesium [periplasm]
   Genes: k141_1033_116 or k141_1054_166 or k141_1513_7 or k141_308_54 or k141_743_17

193. S-methyl-L-methionine transport via diffusion (extracellular to periplasm)
   S-Methyl-L-methionine [extracellular space] ⇌ S-Methyl-L-methionine [periplasm]
   Genes: k141_1033_116 or k141_1054_166 or k141_1513_7 or k141_308_54 or k141_743_17

194. Mannitol transport via diffusion (extracellular to periplasm)
   D-Mannitol [extracellular space] ⇌ D-Mannitol [periplasm]
   Genes: k141_1033_116 or k141_1054_166 or k141_1513_7 or k141_308_54 or k141_743_17

195. Manganese (Mn+2) transport via diffusion (extracellular to periplasm)
   Manganese [extracellular space] ⇌ Manganese [periplasm]
   Genes: k141_1033_116 or k141_1054_166 or k141_1513_7 or k141_308_54 or k141_743_17

196. Molybdate transport via diffusion (extracellular to periplasm)
   Molybdate [extracellular space] ⇌ Molybdate [periplasm]
   Genes: k141_1033_116 or k141_1054_166 or k141_1513_7 or k141_308_54 or k141_743_17

197. Methanesulfonate transport via diffusion (extracellular to periplasm)
   Methanesulfonate [extracellular space] ⇌ Methanesulfonate [periplasm]
   Genes: k141_1033_116 or k141_1054_166 or k141_1513_7 or k141_308_54 or k141_743_17

198. Nitrious oxide transport via diffusion (extracellular to periplasm)
   Nitrous oxide [extracellular space] ⇌ Nitrous oxide [periplasm]
   Genes: k141_1033_116 or k141_1054_166 or k141_1513_7 or k141_308_54 or k141_743_17

199. Nicotinic acid transport via diffusion (extracellular to periplasm)
   Nicotinate [extracellular space] ⇌ Nicotinate [periplasm]
   Genes: k141_1033_116 or k141_1054_166 or k141_1513_7 or k141_308_54 or k141_743_17

200. Sodium transport via diffusion (extracellular to periplasm)
   Sodium [extracellular space] ⇌ Sodium [periplasm]
   Genes: k141_1033_116 or k141_1054_166 or k141_1513_7 or k141_308_54 or k141_743_17

201. Ammonia transport via diffusion (extracellular to periplasm)
   Ammonium [extracellular space] ⇌ Ammonium [periplasm]
   Genes: k141_1033_116 or k141_1054_166 or k141_1513_7 or k141_308_54 or k141_743_17 (can also be spontaneous)

202. Nickel transport via diffusion (extracellular to periplasm)
   Nickel [extracellular space] ⇌ Nickel [periplasm]
   Genes: k141_1033_116 or k141_1054_166 or k141_1513_7 or k141_308_54 or k141_743_17

203. NMN transport via diffusion (extracellular to periplasm)
   NMN [extracellular space] ⇌ NMN [periplasm]
   Genes: k141_1033_116 or k141_1054_166 or k141_1513_7 or k141_308_54 or k141_743_17

204. Nitrite transport via diffusion (extracellular to periplasm)
   Nitrite [extracellular space] ⇌ Nitrite [periplasm]
   Genes: k141_1033_116 or k141_1054_166 or k141_1513_7 or k141_308_54 or k141_743_17

205. Nitrate transport via diffusion (extracellular to periplasm)
   Nitrate [extracellular space] ⇌ Nitrate [periplasm]
   Genes: k141_1033_116 or k141_1054_166 or k141_1513_7 or k141_308_54 or k141_743_17

206. Nitric oxide transport via diffusion (extracellular to periplasm)
   Nitric oxide [extracellular space] ⇌ Nitric oxide [periplasm]
   Genes: k141_1033_116 or k141_1054_166 or k141_1513_7 or k141_308_54 or k141_743_17

207. Superoxide anion transport via diffusion (extracellular to periplasm)
   Superoxide anion [extracellular space] ⇌ Superoxide anion [periplasm]
   Genes: k141_1033_116 or k141_1054_166 or k141_1513_7 or k141_308_54 or k141_743_17

208. Oxygen transport via diffusion (extracellular to periplasm)
   O2 [extracellular space] ⇌ O2 [periplasm]
   Genes: k141_1033_116 or k141_1054_166 or k141_1513_7 or k141_308_54 or k141_743_17 (can also be spontaneous)

209. Oxaloacetate transport via diffusion extracellular to periplasm, EC 5.3.2.2
   Oxaloacetate [extracellular space] ⇌ Oxaloacetate [periplasm]
   Genes: k141_1033_116 or k141_1513_7 or k141_308_54 or k141_743_17

210. Octanoate transport via diffusion (extracellular to periplasm)
   Octanoate (n-C8:0) [extracellular space] ⇌ Octanoate (n-C8:0) [periplasm]
   Genes: k141_1033_116 or k141_1054_166 or k141_1513_7 or k141_308_54 or k141_743_17

211. Ornithine transport via diffusion (extracellular to periplasm)
   Ornithine [extracellular space] ⇌ Ornithine [periplasm]
   Genes: k141_1033_116 or k141_1054_166 or k141_1513_7 or k141_308_54 or k141_743_17

212. Orotate transport via diffusion (extracellular to periplasm)
   Orotate [extracellular space] ⇌ Orotate [periplasm]
   Genes: k141_1033_116 or k141_1054_166 or k141_1513_7 or k141_308_54 or k141_743_17

213. Phenethylacetaldehyde transport via diffusion (extracellular to periplasm)
   Phenylacetaldehyde [extracellular space] ⇌ Phenylacetaldehyde [periplasm]
   Genes: k141_1033_116 or k141_1054_166 or k141_1513_7 or k141_308_54 or k141_743_17

214. Phenethylamine transport via diffusion (extracellular to periplasm)
   Phenethylamine [extracellular space] ⇌ Phenethylamine [periplasm]
   Genes: k141_1033_116 or k141_1054_166 or k141_1513_7 or k141_308_54 or k141_743_17

215. Phosphoenolpyruvate transport via diffusion extracellular to periplasm
   Phosphoenolpyruvate [extracellular space] ⇌ Phosphoenolpyruvate [periplasm]
   Genes: k141_1033_116 or k141_1513_7 or k141_308_54 or k141_743_17

216. L-phenylalanine transport via diffusion (extracellular to periplasm)
   L-Phenylalanine [extracellular space] ⇌ L-Phenylalanine [periplasm]
   Genes: k141_1033_116 or k141_1054_166 or k141_1513_7 or k141_308_54 or k141_743_17

217. Phosphate transport via diffusion (extracellular to periplasm)
   Phosphate [extracellular space] ⇌ Phosphate [periplasm]
   Genes: k141_1033_116 or k141_1054_166 or k141_1513_7 or k141_308_54 or k141_743_17

218. Pantothenate transport via diffusion (extracellular to periplasm)
   (R)-Pantothenate [extracellular space] ⇌ (R)-Pantothenate [periplasm]
   Genes: k141_1033_116 or k141_1054_166 or k141_1513_7 or k141_308_54 or k141_743_17

219. Propanal transport via diffusion (extracellular to periplasm)
   Propanal [extracellular space] ⇌ Propanal [periplasm]
   Genes: k141_1033_116 or k141_1054_166 or k141_1513_7 or k141_308_54 or k141_743_17

220. Propionate transport via diffusion
   Propionate (n-C3:0) [extracellular space] ⇌ Propionate (n-C3:0) [periplasm]
   Genes: k141_1033_116 or k141_1054_166 or k141_1513_7 or k141_308_54 or k141_743_17

221. 3-phenylpropionate transport via diffusion (extracellular to periplasm)
   Phenylpropanoate [extracellular space] ⇌ Phenylpropanoate [periplasm]
   Genes: k141_1033_116 or k141_1054_166 or k141_1513_7 or k141_308_54 or k141_743_17

222. Phosphonate transport via diffusion (extracellular to periplasm)
   Phosphonate [extracellular space] ⇌ Phosphonate [periplasm]
   Genes: k141_1033_116 or k141_1054_166 or k141_1513_7 or k141_308_54 or k141_743_17

223. L-Prolinylglycine transport via diffusion (extracellular to periplasm)
   L-Prolinylglycine [extracellular space] ⇌ L-Prolinylglycine [periplasm]
   Genes: k141_1033_116 or k141_1054_166 or k141_1513_7 or k141_308_54 or k141_743_17

224. L-proline transport via diffusion (extracellular to periplasm)
   L-Proline [extracellular space] ⇌ L-Proline [periplasm]
   Genes: k141_1033_116 or k141_1054_166 or k141_1513_7 or k141_308_54 or k141_743_17

225. Psicoselysine transporter via diffusion (extracellular)
   Psicoselysine [extracellular space] ⇌ Psicoselysine [periplasm]
   Genes: k141_1033_116 or k141_1054_166 or k141_1513_7 or k141_308_54 or k141_743_17

226. Phospho-L-serine transport via diffusion (extracellular to periplasm)
   O-Phospho-L-serine [extracellular space] ⇌ O-Phospho-L-serine [periplasm]
   Genes: k141_1033_116 or k141_1054_166 or k141_1513_7 or k141_308_54 or k141_743_17

227. Pseudouridine transport via diffusion (extracellular to periplasm)
   Pseudouridine [extracellular space] ⇌ Pseudouridine [periplasm]
   Genes: k141_1033_116 or k141_1513_7 or k141_308_54 or k141_743_17

228. Putrescine transport via diffusion (extracellular to periplasm)
   Putrescine [extracellular space] ⇌ Putrescine [periplasm]
   Genes: k141_1033_116 or k141_1054_166 or k141_1513_7 or k141_308_54 or k141_743_17

229. Pyridoxamine transport via diffusion (extracellular)
   Pyridoxamine [extracellular space] ⇌ Pyridoxamine [periplasm]
   Genes: k141_1033_116 or k141_1513_7 or k141_308_54 or k141_743_17

230. Pyridoxine transport via diffusion (extracellular)
   Pyridoxine [extracellular space] ⇌ Pyridoxine [periplasm]
   Genes: k141_1033_116 or k141_1513_7 or k141_308_54 or k141_743_17

231. Pyridoxal transport via diffusion (extracellular)
   Pyridoxal [extracellular space] ⇌ Pyridoxal [periplasm]
   Genes: k141_1033_116 or k141_1513_7 or k141_308_54 or k141_743_17

232. Pyruvate transport via diffusion (extracellular to periplasm)
   Pyruvate [extracellular space] ⇌ Pyruvate [periplasm]
   Genes: k141_1033_116 or k141_1054_166 or k141_1513_7 or k141_308_54 or k141_743_17

233. Quinate transport via diffusion (extracellular to periplasm)
   Quinate [extracellular space] ⇌ Quinate [periplasm]
   Genes: k141_1033_116 or k141_1513_7 or k141_308_54 or k141_743_17

234. Ribose 5-phosphate transport via diffusion (extracellular to periplasm)
   Alpha-D-Ribose 5-phosphate [extracellular space] ⇌ Alpha-D-Ribose 5-phosphate [periplasm]
   Genes: k141_1033_116 or k141_1054_166 or k141_1513_7 or k141_308_54 or k141_743_17

235. Raffinose transport transport via diffusion extracellular to periplasm
   Raffinose [extracellular space] ⇌ Raffinose [periplasm]
   Genes: k141_1033_116 or k141_1513_7 or k141_308_54 or k141_743_17

236. Ribose transport via diffusion (extracellular to periplasm)
   D-Ribose [extracellular space] ⇌ D-Ribose [periplasm]
   Genes: k141_1033_116 or k141_1054_166 or k141_1513_7 or k141_308_54 or k141_743_17

237. L-rhamnose transport via diffusion (extracellular to periplasm)
   L-Rhamnose [extracellular space] ⇌ L-Rhamnose [periplasm]
   Genes: k141_1033_116 or k141_1054_166 or k141_1513_7 or k141_308_54 or k141_743_17

238. Salmochelin SX via diffusion extracellular to periplasm
   Salmochelin-SX [extracellular space] ⇌ Salmochelin-SX [periplasm]
   Genes: k141_1033_116 or k141_1513_7 or k141_308_54 or k141_743_17

239. D-sorbitol transport via diffusion (extracellular to periplasm)
   D-Sorbitol [extracellular space] ⇌ D-Sorbitol [periplasm]
   Genes: k141_1033_116 or k141_1054_166 or k141_1513_7 or k141_308_54 or k141_743_17

240. Selenate transport via diffusion (extracellular to periplasm)
   Selenate [extracellular space] ⇌ Selenate [periplasm]
   Genes: k141_1033_116 or k141_1513_7 or k141_308_54 or k141_743_17

241. L-serine transport via diffusion (extracellular to periplasm)
   L-Serine [extracellular space] ⇌ L-Serine [periplasm]
   Genes: k141_1033_116 or k141_1054_166 or k141_1513_7 or k141_308_54 or k141_743_17

242. Shikimate transport via diffusion (extracellular to periplasm)
   Shikimate [extracellular space] ⇌ Shikimate [periplasm]
   Genes: k141_1033_116 or k141_1054_166 or k141_1513_7 or k141_308_54 or k141_743_17

243. Selenite transport via diffusion (extracellular to periplasm)
   Selenite [extracellular space] ⇌ Selenite [periplasm]
   Genes: k141_1033_116 or k141_1513_7 or k141_308_54 or k141_743_17

244. Sulfite transport via diffusion (extracellular to periplasm)
   Sulfite [extracellular space] ⇌ Sulfite [periplasm]
   Genes: k141_1033_116 or k141_1054_166 or k141_1513_7 or k141_308_54 or k141_743_17

245. Sulfate transport via diffusion (extracellular to periplasm)
   Sulfate [extracellular space] ⇌ Sulfate [periplasm]
   Genes: k141_1033_116 or k141_1054_166 or k141_1253_2 or k141_1513_7 or k141_308_54 or k141_743_17

246. Spermidine transport via diffusion (extracellular to periplasm)
   Spermidine [extracellular space] ⇌ Spermidine [periplasm]
   Genes: k141_1033_116 or k141_1054_166 or k141_1513_7 or k141_308_54 or k141_743_17

247. Succinate transport via diffusion (extracellular to periplasm)
   Succinate [extracellular space] ⇌ Succinate [periplasm]
   Genes: k141_1033_116 or k141_1054_166 or k141_1513_7 or k141_308_54 or k141_743_17

248. Sucrose transport transport via diffusion (extracellular to periplasm)
   Sucrose [extracellular space] ⇌ Sucrose [periplasm]
   Genes: k141_1033_116 or k141_1513_7 or k141_308_54 or k141_743_17

249. Sucrose transport via permease
   Sucrose [periplasm] → Sucrose [cytosol]
   Genes: k141_550_146

250. Sulfoaceate transport via diffusion (extracellular to periplasm)
   Sulfoacetate [extracellular space] ⇌ Sulfoacetate [periplasm]
   Genes: k141_1033_116 or k141_1054_166 or k141_1513_7 or k141_308_54 or k141_743_17

251. D Tagatose transport via diffusion extracellular to periplasm
   D-Tagatose [extracellular space] ⇌ D-Tagatose [periplasm]
   Genes: k141_1033_116 or k141_1513_7 or k141_308_54 or k141_743_17

252. D-tartrate transport via diffusion (extracellular to periplasm)
   D-tartrate [extracellular space] ⇌ D-tartrate [periplasm]
   Genes: k141_1033_116 or k141_1513_7 or k141_308_54 or k141_743_17

253. Tartrate transport via diffusion (extracellular to periplasm)
   L-tartrate [extracellular space] ⇌ L-tartrate [periplasm]
   Genes: k141_1033_116 or k141_1054_166 or k141_1513_7 or k141_308_54 or k141_743_17

254. Taurine transport via diffusion (extracellular to periplasm)
   Taurine [extracellular space] ⇌ Taurine [periplasm]
   Genes: k141_1033_116 or k141_1054_166 or k141_1513_7 or k141_308_54 or k141_743_17

255. Thiocyanate transport via diffusion (extracellular to periplasm)
   Thiocyanate [extracellular space] ⇌ Thiocyanate [periplasm]
   Genes: k141_1033_116 or k141_1054_166 or k141_1513_7 or k141_308_54 or k141_743_17

256. Tetrathionate transport via diffusion extracellular to periplasm
   Tetrathionate [extracellular space] ⇌ Tetrathionate [periplasm]
   Genes: k141_1033_116 or k141_1513_7 or k141_308_54 or k141_743_17

257. Thymidine transport via diffusion (extracellular to periplasm)
   Thymidine [extracellular space] ⇌ Thymidine [periplasm]
   Genes: k141_1033_116 or k141_1054_166 or k141_1513_7 or k141_308_54 or k141_743_17

258. Thiamine transport via diffusion (extracellular to periplasm)
   Thiamin [extracellular space] ⇌ Thiamin [periplasm]
   Genes: k141_1033_116 or k141_1054_166 or k141_1513_7 or k141_308_54 or k141_743_17

259. Phospho-L-threonine transport via diffusion (extracellular to periplasm)
   L-Threonine O-3-phosphate [extracellular space] ⇌ L-Threonine O-3-phosphate [periplasm]
   Genes: k141_1033_116 or k141_1054_166 or k141_1513_7 or k141_308_54 or k141_743_17

260. L-threonine transport via diffusion (extracellular to periplasm)
   L-Threonine [extracellular space] ⇌ L-Threonine [periplasm]
   Genes: k141_1033_116 or k141_1054_166 or k141_1513_7 or k141_308_54 or k141_743_17

261. Thymine transport via diffusion (extracellular to periplasm)
   Thymine [extracellular space] ⇌ Thymine [periplasm]
   Genes: k141_1033_116 or k141_1054_166 or k141_1513_7 or k141_308_54 or k141_743_17

262. Trimethylamine N-oxide transport via diffusion (extracellular to periplasm)
   Trimethylamine N-oxide [extracellular space] ⇌ Trimethylamine N-oxide [periplasm]
   Genes: k141_1033_116 or k141_1054_166 or k141_1513_7 or k141_308_54 or k141_743_17

263. Trimethylamine transport via diffusion (extracellular to periplasm)
   Trimethylamine [extracellular space] ⇌ Trimethylamine [periplasm]
   Genes: k141_1033_116 or k141_1054_166 or k141_1513_7 or k141_308_54 or k141_743_17

264. Trehalose transport via diffusion (extracellular to periplasm)
   Trehalose [extracellular space] ⇌ Trehalose [periplasm]
   Genes: k141_1033_116 or k141_1054_166 or k141_1513_7 or k141_308_54 or k141_743_17

265. L-tryptophan transport via diffusion (extracellular to periplasm)
   L-Tryptophan [extracellular space] ⇌ L-Tryptophan [periplasm]
   Genes: k141_1033_116 or k141_1054_166 or k141_1513_7 or k141_308_54 or k141_743_17

266. Thiosulfate transport via diffusion (extracellular to periplasm)
   Thiosulfate [extracellular space] ⇌ Thiosulfate [periplasm]
   Genes: k141_1033_116 or k141_1054_166 or k141_1513_7 or k141_308_54 or k141_743_17

267. Tetracycline transport via diffusion (extracellular to periplasm)
   Tetracycline [extracellular space] ⇌ Tetracycline [periplasm]
   Genes: k141_1033_116 or k141_1513_7 or k141_308_54 or k141_743_17

268. Tyramine transport via diffusion (extracellular to periplasm)
   Tyramine [extracellular space] ⇌ Tyramine [periplasm]
   Genes: k141_1033_116 or k141_1054_166 or k141_1513_7 or k141_308_54 or k141_743_17

269. Phopho-L-tyrosine transport via diffusion (extracellular to periplasm)
   Phosphotyrosine [extracellular space] ⇌ Phosphotyrosine [periplasm]
   Genes: k141_1033_116 or k141_1054_166 or k141_1513_7 or k141_308_54 or k141_743_17

270. L-tyrosine transport via diffusion (extracellular to periplasm)
   L-Tyrosine [extracellular space] ⇌ L-Tyrosine [periplasm]
   Genes: k141_1033_116 or k141_1054_166 or k141_1513_7 or k141_308_54 or k141_743_17

271. UDP-N-acetyl-D-glucosamine transport via diffusion (extracellular to periplasm)
   UDP-N-acetyl-D-glucosamine [extracellular space] ⇌ UDP-N-acetyl-D-glucosamine [periplasm]
   Genes: k141_1033_116 or k141_1054_166 or k141_1513_7 or k141_308_54 or k141_743_17

272. UDP-N-acetyl-D-galactosamine transport via diffusion (extracellular to periplasm)
   UDP-N-acetyl-D-galactosamine [extracellular space] ⇌ UDP-N-acetyl-D-galactosamine [periplasm]
   Genes: k141_1033_116 or k141_1054_166 or k141_1513_7 or k141_308_54 or k141_743_17

273. UDPgalactose transport via diffusion (extracellular to periplasm)
   UDPgalactose [extracellular space] ⇌ UDPgalactose [periplasm]
   Genes: k141_1033_116 or k141_1054_166 or k141_1513_7 or k141_308_54 or k141_743_17

274. UDP-D-glucuronate transport via diffusion (extracellular to periplasm)
   UDP-D-glucuronate [extracellular space] ⇌ UDP-D-glucuronate [periplasm]
   Genes: k141_1033_116 or k141_1054_166 or k141_1513_7 or k141_308_54 or k141_743_17

275. UDPglucose transport via diffusion (extracellular to periplasm)
   UDPglucose [extracellular space] ⇌ UDPglucose [periplasm]
   Genes: k141_1033_116 or k141_1054_166 or k141_1513_7 or k141_308_54 or k141_743_17

276. UMP transport via diffusion (extracellular to periplasm)
   UMP [extracellular space] ⇌ UMP [periplasm]
   Genes: k141_1033_116 or k141_1054_166 or k141_1513_7 or k141_308_54 or k141_743_17

277. Uric acid transport
   Urate [extracellular space] ⇌ Urate [periplasm]
   Genes: k141_1033_116 or k141_1513_7 or k141_308_54 or k141_743_17

278. Uracil transport via diffusion (extracellular to periplasm)
   Uracil [extracellular space] ⇌ Uracil [periplasm]
   Genes: k141_1033_116 or k141_1054_166 or k141_1513_7 or k141_308_54 or k141_743_17

279. Urea transport via diffusion (extracellular to periplasm)
   Urea [extracellular space] ⇌ Urea [periplasm]
   Genes: k141_1033_116 or k141_1054_166 or k141_1513_7 or k141_308_54 or k141_743_17

280. L-valine transport via diffusion (extracellular to periplasm)
   L-Valine [extracellular space] ⇌ L-Valine [periplasm]
   Genes: k141_1033_116 or k141_1054_166 or k141_1513_7 or k141_308_54 or k141_743_17

281. Xanthine transport via diffusion (extracellular to periplasm)
   Xanthine [extracellular space] ⇌ Xanthine [periplasm]
   Genes: k141_1033_116 or k141_1054_166 or k141_1513_7 or k141_308_54 or k141_743_17

282. XMP transport via diffusion (extracellular to periplasm)
   Xanthosine 5'-phosphate [extracellular space] ⇌ Xanthosine 5'-phosphate [periplasm]
   Genes: k141_1033_116 or k141_1054_166 or k141_1513_7 or k141_308_54 or k141_743_17

283. Xanthosine transport via diffusion (extracellular to periplasm)
   Xanthosine [extracellular space] ⇌ Xanthosine [periplasm]
   Genes: k141_1033_116 or k141_1054_166 or k141_1513_7 or k141_308_54 or k141_743_17

284. L-xylulose transport via diffusion (extracellular to periplasm)
   L-Xylulose [extracellular space] ⇌ L-Xylulose [periplasm]
   Genes: k141_1033_116 or k141_1054_166 or k141_1513_7 or k141_308_54 or k141_743_17

285. D-xylose transport via diffusion (extracellular to periplasm)
   D-Xylose [extracellular space] ⇌ D-Xylose [periplasm]
   Genes: k141_1033_116 or k141_1054_166 or k141_1513_7 or k141_308_54 or k141_743_17

286. Zinc (Zn+2) transport via diffusion (extracellular to periplasm)
   Zinc [extracellular space] ⇌ Zinc [periplasm]
   Genes: k141_1033_116 or k141_1054_166 or k141_1513_7 or k141_308_54 or k141_743_17